Fructose and mannose metabolism in Blautia sp. N6H1-15 (metagenomic species pangenome msp_0268)
Subsystem of Gut microbiome atlas model msp_0268, a genome-scale metabolic model of Blautia sp. N6H1-15 (metagenomic species pangenome msp_0268). It holds 6 reactions.
The model file names no subsystems; reactions are grouped by the subsystem or pathway that their identifiers have in BiGG, VMH, KEGG or MetaCyc, so a group may be only a fragment of its pathway.

- NAD + Sorbitol ⇌ NADH + H+ + D-Fructose in the cytosol. D-Glucitol:NAD+ 2-oxidoreductase (EC 1.1.1.14, 1.1.1.15), no gene assigned.
- ATP + D-fructose-1-phosphate → ADP + D-fructose-1,6-bisphosphate in the cytosol. ATP:D-fructose-1-phosphate 6-phosphotransferase (EC 2.7.1.56), no gene assigned.
- D-fructose-1-phosphate → Glycerone-phosphate + D-Glyceraldehyde in the cytosol. D-Fructose 1-phosphate D-glyceraldehyde-3-phosphate-lyase (EC 4.1.2.13), no gene assigned.
- ATP + L-Rhamnulose ⇌ ADP + L-Rhamnulose 1-phosphate in the cytosol. ATP:L-rhamnulose 1-phosphotransferase (EC 2.7.1.5), no gene assigned.
- H+ + D-Mannose + Protein N-pros-phosphohistidine → D-mannose-6-phosphate + Protein histidine in the cytosol. Protein-N(pai)-phosphohistidine:sugar N(pai)-phosphotransferase (EC 2.7.1.69), no gene assigned.
- H+ + Sorbitol + Protein N-pros-phosphohistidine → Sorbitol 6-phosphate + Protein histidine in the cytosol. Protein-N(pai)-phosphohistidine:sugar N(pai)-phosphotransferase (EC 2.7.1.69), no gene assigned.